AGORA2 Streptococcus agalactiae MRI Z1 206: Ubiquinone and other terpenoid-quinone biosynthesis
Organism: Streptococcus agalactiae MRI Z1 206
18 reactions and 3 genes.

1. Chorismate pyruvate lyase (CHRPL), EC 4.1.3.40
   chorismate → 4-hydroxybenzoate + Pyruvate  (cytosol)

2. Hydroxybenzoate octaprenyltransferase (HBZOPT), EC 2.5.1.39
   4-hydroxybenzoate + all-trans-Octaprenyl diphosphate → 3-Octaprenyl-4-hydroxybenzoate + Diphosphate  (cytosol)

3. Octaprenyl-hydroxybenzoate decarboxylase (OPHBDC), EC 4.1.1.-
   3-Octaprenyl-4-hydroxybenzoate + proton → 2-Octaprenylphenol + Carbon dioxide  (cytosol)

4. 2-Octaprenylphenol hydroxylase (anaerobic) (OPHHX3)
   2-Octaprenylphenol + 2 ATP + 3 Water + Nicotinamide adenine dinucleotide → 2-Octaprenyl-6-hydroxyphenol + 2 ADP + 3 proton + Nicotinamide adenine dinucleotide - reduced + 2 hydrogenphosphate  (cytosol)

5. 2-octaprenyl-6-hydroxyphenol methylase (OHPHM), EC 2.1.1.222, 2.1.1.64
   2-Octaprenyl-6-hydroxyphenol + S-Adenosyl-L-methionine → 2-Octaprenyl-6-methoxyphenol + S-Adenosyl-L-homocysteine + proton  (cytosol)

6. 2-octaprenyl-6-methoxyphenol hydroxylase (anaerobic) (OMPHHX3), EC 1.14.13.-
   2-Octaprenyl-6-methoxyphenol + 2 ATP + 3 Water + Nicotinamide adenine dinucleotide → 2-Octaprenyl-6-methoxy-1,4-benzoquinol + 2 ADP + 3 proton + Nicotinamide adenine dinucleotide - reduced + 2 hydrogenphosphate  (cytosol)

7. 2-Octaprenyl-6-methoxy-benzoquinol methylase (OMBZLM), EC 2.1.1.201
   2-Octaprenyl-6-methoxy-1,4-benzoquinol + S-Adenosyl-L-methionine → 2-Octaprenyl-3-methyl-6-methoxy- 1,4-benzoquinol + S-Adenosyl-L-homocysteine + proton  (cytosol)

8. 2-Octaprenyl-3-methyl-6-methoxy-1,4-benzoquinol hydroxylase (anaerobic) (OMMBLHX3), EC 1.14.13.-
   2-Octaprenyl-3-methyl-6-methoxy- 1,4-benzoquinol + 2 ATP + 3 Water + Nicotinamide adenine dinucleotide → 2-Octaprenyl-3-methyl-5-hydroxy-6-methoxy-1,4-benzoquinol + 2 ADP + 3 proton + Nicotinamide adenine dinucleotide - reduced + 2 hydrogenphosphate  (cytosol)

9. 3-Dimethylubiquinonol 3-methyltransferase (DMQMT), EC 2.1.1.64
   2-Octaprenyl-3-methyl-5-hydroxy-6-methoxy-1,4-benzoquinol + S-Adenosyl-L-methionine → S-Adenosyl-L-homocysteine + proton + Ubiquinol-8  (cytosol)

10. S-adenosylmethione:2-demthylmenaquinone methyltransferase (menaquinone 7), reversed (AMMQT7rev), EC 2.1.1.163
   S-Adenosyl-L-homocysteine + proton + Menaquinone 7 → 2-Demethylmenaquinone 7 + S-Adenosyl-L-methionine  (cytosol)

11. 1,4-dihydroxy-2-naphthoate polyprenyltransferase (DHNAOT7), EC 2.5.1.74
   2-Demethylmenaquinone 7 + Carbon dioxide + Nicotinamide adenine dinucleotide - reduced + Diphosphate → 1,4-Dihydroxy-2-naphthoate + all-trans-Heptaprenyl diphosphate + Nicotinamide adenine dinucleotide  (cytosol)

12. 1,4-dihydroxy-2-naphthoate octaprenyltransferase (DHNAOT)
   1,4-Dihydroxy-2-naphthoate + all-trans-Octaprenyl diphosphate → 2-Demethylmenaquinone 8 + Carbon dioxide + proton + Diphosphate  (cytosol)
   Genes: 1154843.3.963.peg

13. S-adenosylmethione:2-demthylmenaquinone methyltransferase (menaquinone 8) (AMMQT8r)
   2-Demethylmenaquinone 8 + S-Adenosyl-L-methionine ⇌ S-Adenosyl-L-homocysteine + proton + Menaquinone 8  (cytosol)
   Genes: 1154843.3.467.peg or 1154843.3.469.peg

14. 2 succinyl 6 hydroxy 2 4 cyclohexadiene 1 carboxylate synthase (2S6HCC), EC 4.2.99.20, 2.2.1.9
   2-Oxoglutarate + proton + Isochorismate ⇌ 2-Succinyl-6-hydroxy-2,4-cyclohexadiene-1-carboxylate + Carbon dioxide + Pyruvate  (cytosol)

15. O-succinylbenzoate-CoA synthase (SUCBZS), EC 4.2.1.-
   2-Succinyl-6-hydroxy-2,4-cyclohexadiene-1-carboxylate → Water + o-Succinylbenzoate  (cytosol)

16. o-succinylbenzoate-CoA ligase (SUCBZL), EC 6.2.1.26
   ATP + Coenzyme A + o-Succinylbenzoate → AMP + Diphosphate + O-Succinylbenzoyl-CoA  (cytosol)

17. naphthoate synthase (NPHS), EC 4.1.3.36
   O-Succinylbenzoyl-CoA → Coenzyme A + 1,4-Dihydroxy-2-naphthoate  (cytosol)

18. isochorismate synthase (ICHORS), EC 5.4.99.6
   chorismate ⇌ Isochorismate  (cytosol)